SRR9275439.asm1 (Gibbons-Lab/2021_microbiome_course_data): Glycolysis / Gluconeogenesis
Organism: an organism or community that the file does not name
29 reactions and 47 genes.
The model file names no subsystems; reactions are grouped by the subsystem or pathway that their identifiers have in BiGG, VMH, KEGG or MetaCyc, so a group may be only a fragment of its pathway.

1. Alcohol dehydrogenase (ethanol, NADP), EC 1.1.1.1, 1.1.1.184, 1.1.1.2, 1.1.1.21, 1.1.1.71
   Ethanol + NADP+ <-> Acetaldehyde + H+ + NADPH  (cytosol)
   Genes: k141_35_146 or k141_69_4
   KEGG R00746; MetaNetX MNXR95726

2. Enolase, EC 4.2.1.11
   D-Glycerate 2-phosphate <-> H2O + Phosphoenolpyruvate  (cytosol)
   Genes: k141_30_23
   Rhea 10164, 10165; KEGG R00658; MetaNetX MNXR97932

3. Pyruvate kinase, EC 2.7.1.40
   ADP + H+ + Phosphoenolpyruvate -> ATP + Pyruvate  (cytosol)
   Genes: k141_101_348 or k141_127_132
   Rhea 18157, 18158; KEGG R00200; MetaNetX MNXR103371

4. L-lactate dehydrogenase, EC 1.1.1.27
   L-Lactate + NAD+ <-> H+ + NADH + Pyruvate  (cytosol)
   Genes: k141_81_5
   Rhea 23444, 23445; KEGG R00703; MetaNetX MNXR101040

5. Pyruvate dehydrogenase, EC 1.2.1.51, 1.2.4.1, 1.8.1.4, 2.3.1.12
   CoA + NAD+ + Pyruvate -> Acetyl-CoA + CO2 + NADH  (cytosol)
   Genes: k141_10_50 or k141_87_29 or (k141_10_50 and k141_87_29) or (k141_10_50 and k141_87_30) or (k141_10_50 and k141_87_29 and k141_87_30) or (k141_39_2 and k141_87_29 and k141_87_30) or (k141_87_27 and k141_87_29 and k141_87_30)
   Rhea 28042, 28043; KEGG R00209; MetaNetX MNXR102425

6. Pyruvate-ferredoxin oxidoreductase, EC 1.2.7.1, 1.2.7.11
   CoA + 2 Oxidized ferredoxin + Pyruvate -> Acetyl-CoA + CO2 + 2 Reduced ferredoxin + H+  (cytosol)
   Genes: k141_111_83 or (k141_111_83 and k141_87_47 and k141_87_48 and k141_87_50)
   KEGG R01196; MetaNetX MNXR103066

7. Glucose-1-phosphatase, EC 3.1.3.10
   D-Glucose 1-phosphate + H2O -> D-Glucose + Phosphate  (cytosol)
   Genes: k141_101_354
   Rhea 19933, 19934; KEGG R00304; MetaNetX MNXR99844

8. Aldose 1-epimerase (glucose)
   D-Glucose (glc__bD_c) <-> D-Glucose (glc__D_c)  (cytosol)
   Genes: k141_101_173 or k141_87_86
   MetaNetX MNXR138465

9. GalMr_2
   Alpha D-glucose <-> D-Glucose  (cytosol)
   Genes: k141_37_3

10. Hexokinase (D-glucose:ATP), EC 2.7.1.1, 2.7.1.2
   ATP + D-Glucose -> ADP + D-Glucose 6-phosphate + H+  (cytosol)
   Genes: k141_110_34 or k141_30_95 or k141_76_3 or k141_76_97
   Rhea 17825, 17826; KEGG R00299; MetaNetX MNXR100612

11. Glucose-6-phosphate phosphatase, EC 3.1.3.58, 3.1.3.9
   D-Glucose 6-phosphate + H2O -> D-Glucose + Phosphate  (cytosol)
   Genes: k141_110_34 or k141_32_56
   Rhea 16689, 16690; KEGG R00303; MetaNetX MNXR99912

12. Glucose-6-phosphate isomerase, EC 5.3.1.9
   D-Glucose 6-phosphate <-> D-Fructose 6-phosphate  (cytosol)
   Genes: k141_110_15
   MetaNetX MNXR102535

13. Fructose 6-phosphate aldolase, EC 4.1.2
   D-Fructose 6-phosphate <-> Dihydroxyacetone + Glyceraldehyde 3-phosphate  (cytosol)
   Genes: k141_82_5
   Rhea 28002, 28003; MetaNetX MNXR99075

14. Fructose-bisphosphate aldolase, EC 4.1.2.13
   D-Fructose 1,6-bisphosphate <-> Dihydroxyacetone phosphate + Glyceraldehyde 3-phosphate  (cytosol)
   Genes: k141_58_30 or k141_82_6
   Rhea 14729, 14730; KEGG R01068; MetaNetX MNXR99459

15. Triose-phosphate isomerase, EC 5.3.1.1
   Dihydroxyacetone phosphate <-> Glyceraldehyde 3-phosphate  (cytosol)
   Genes: k141_25_13 or k141_58_50
   Rhea 18585, 18586; KEGG R01015; MetaNetX MNXR104918

16. Glyceraldehyde-3-phosphate dehydrogenase, EC 1.2.1.12, 1.2.1.59
   Glyceraldehyde 3-phosphate + NAD+ + Phosphate <-> 3-Phospho-D-glyceroyl phosphate + H+ + NADH  (cytosol)
   Genes: k141_135_191
   Rhea 10300, 10301; KEGG R01061; MetaNetX MNXR100040

17. Phosphoglycerate kinase, EC 2.7.2.3
   3-Phospho-D-glycerate + ATP <-> 3-Phospho-D-glyceroyl phosphate + ADP  (cytosol)
   Genes: k141_58_50
   Rhea 14801, 14802; KEGG R01512; MetaNetX MNXR102538

18. Glucose 6 phosphate isomerase, EC 5.3.1.9
   Beta D glucose 6 phosphate <-> D-Fructose 6-phosphate  (cytosol)
   Genes: k141_110_15
   KEGG R03321; MetaNetX MNXR99910

19. Phosphofructokinase, EC 2.7.1.11
   ATP + D-Fructose 6-phosphate -> ADP + D-Fructose 1,6-bisphosphate + H+  (cytosol)
   Genes: k141_101_350 or k141_110_76 or k141_87_25
   Rhea 16109, 16110; MetaNetX MNXR102507

20. Fructose-bisphosphatase, EC 3.1.3.11
   D-Fructose 1,6-bisphosphate + H2O -> D-Fructose 6-phosphate + Phosphate  (cytosol)
   Genes: k141_101_354 or k141_112_20 or k141_31_34
   Rhea 11064, 11065; MetaNetX MNXR99465

21. Glucose-6-phosphateisomerase,glycosome
   Alpha-D-glucose 6 phosphate <-> D-Fructose 6-phosphate  (cytosol)
   Genes: k141_110_15

22. Glycine-cleavage complex, EC 1.8.1.4
   Dihydrolipolprotein H2S2X + NAD+ -> H+ + Lipoylprotein S2X + NADH  (cytosol)
   Genes: k141_10_50 or k141_39_2 or (k141_10_50 and k141_62_157 and k141_76_117)
   KEGG R03815; MetaNetX MNXR100069

23. Glucose-1-phosphate adenylyltransferase, EC 2.7.7.27
   ATP + D-Glucose 1-phosphate + H+ -> ADPglucose + Diphosphate  (cytosol)
   Genes: k141_110_124 or k141_13_53
   Rhea 12120, 12121; KEGG R00948; MetaNetX MNXR100243

24. Glucokinase/hexokinase (glc-A)
   ATP + Alpha D-glucose -> ADP + Alpha-D-glucose 6 phosphate + H+  (cytosol)
   Genes: k141_30_95

25. Phosphoglucomutase, EC 5.4.2.2, 5.4.2.5
   D-Glucose 1-phosphate <-> Alpha-D-glucose 6 phosphate  (cytosol)
   Genes: k141_39_8
   Rhea 23536, 23537; KEGG R00959; MetaNetX MNXR102528

26. Phosphoenolpyruvate carboxykinase (GTP), EC 4.1.1.32
   GTP + Oxaloacetate -> CO2 + GDP + Phosphoenolpyruvate  (cytosol)
   Genes: k141_31_23
   Rhea 10388, 10389; KEGG R00431; MetaNetX MNXR102487

27. Phosphoglycerate mutase, EC 5.4.2.1, 5.4.2.11, 5.4.2.12
   D-Glycerate 2-phosphate <-> 3-Phospho-D-glycerate  (cytosol)
   Genes: k141_101_288 or k141_40_25 or k141_82_7
   Rhea 15901, 15902; KEGG R01518; MetaNetX MNXR102547

28. 1,4-alpha-glucan branching enzyme (glycogen -> bglycogen), EC 2.4.1.18
   Glycogen C6H10O5 -> Branching glycogen  (cytosol)
   Genes: k141_63_9
   MetaNetX MNXR100155

29. Glycogen debranching enzyme (bglycogen -> glycogen), EC 2.4.1.18
   Branching glycogen -> Glycogen C6H10O5  (cytosol)
   Genes: k141_82_10
   MetaNetX MNXR100155

Genes: k141_35_146, k141_69_4, k141_30_23, k141_82_5, k141_58_30, k141_82_6, k141_101_354, k141_112_20, k141_31_34, k141_110_15, k141_110_34, k141_32_56, k141_101_173, k141_87_86, k141_135_191, k141_10_50, k141_39_2, k141_62_157, k141_76_117, k141_63_9, k141_82_10, k141_110_124, k141_13_53, k141_30_95, k141_37_3, k141_76_3, k141_76_97, k141_81_5, k141_87_29, k141_87_30, k141_87_27, k141_31_23, k141_101_350, k141_110_76, k141_87_25, k141_39_8, k141_58_50, k141_101_288, k141_40_25, k141_82_7, k141_111_83, k141_87_47, k141_87_48, k141_87_50, k141_101_348, k141_127_132, k141_25_13